Fatty acid metabolism - Saccharolobus islandicus Y.N.15.51
KEGG pathway sin01212
Organism: Saccharolobus islandicus Y.N.15.51 (Prokaryotes > Archaea > Thermoproteota > Saccharolobus)
The steps and any description are KEGG's general ones. This genome's genes are matched to them by orthology.
Class: Pathway map

## beta-Oxidation (module M00087, partly present)
1. Palmitoyl-CoA => trans-Hexadec-2-enoyl-CoA. Palmitoyl-CoA + FAD <=> trans-Hexadec-2-enoyl-CoA + FADH2 (R01279, EC 1.3.8.7). Catalysed by acyl-CoA dehydrogenase: YN1551_0557.
2. trans-Hexadec-2-enoyl-CoA <=> (S)-3-Hydroxyhexadecanoyl-CoA. (S)-3-Hydroxyhexadecanoyl-CoA <=> trans-Hexadec-2-enoyl-CoA + H2O (R04738, EC 4.2.1.17). Catalysed by enoyl-CoA hydratase: YN1551_3051.
3. (S)-3-Hydroxyhexadecanoyl-CoA <=> 3-Oxopalmitoyl-CoA. Reaction R04737. No gene is listed for this step.
4. 3-Oxopalmitoyl-CoA <=> Tetradecanoyl-CoA + Acetyl-CoA. Tetradecanoyl-CoA + Acetyl-CoA <=> CoA + 3-Oxopalmitoyl-CoA (R03991, EC 2.3.1.16). Catalysed by acetyl-CoA acyltransferase: YN1551_2896.
5. Tetradecanoyl-CoA => trans-Tetradec-2-enoyl-CoA. Tetradecanoyl-CoA + FAD <=> trans-Tetradec-2-enoyl-CoA + FADH2 (R03990, EC 1.3.8.7). Catalysed by acyl-CoA dehydrogenase: YN1551_0557.
6. trans-Tetradec-2-enoyl-CoA <=> (S)-3-Hydroxytetradecanoyl-CoA. (S)-3-Hydroxytetradecanoyl-CoA <=> trans-Tetradec-2-enoyl-CoA + H2O (R04740, EC 4.2.1.17). Catalysed by enoyl-CoA hydratase: YN1551_3051.
7. (S)-3-Hydroxytetradecanoyl-CoA <=> 3-Oxotetradecanoyl-CoA. Reaction R04739. No gene is listed for this step.
8. 3-Oxotetradecanoyl-CoA <=> Lauroyl-CoA + Acetyl-CoA. Lauroyl-CoA + Acetyl-CoA <=> CoA + 3-Oxotetradecanoyl-CoA (R03858, EC 2.3.1.16). Catalysed by acetyl-CoA acyltransferase: YN1551_2896.
9. Lauroyl-CoA => 2-trans-Dodecenoyl-CoA. Lauroyl-CoA + FAD <=> 2-trans-Dodecenoyl-CoA + FADH2 (R03857, EC 1.3.8.7). Catalysed by acyl-CoA dehydrogenase: YN1551_0557.
10. 2-trans-Dodecenoyl-CoA <=> (S)-3-Hydroxydodecanoyl-CoA. (S)-3-Hydroxydodecanoyl-CoA <=> 2-trans-Dodecenoyl-CoA + H2O (R04170, EC 4.2.1.17). Catalysed by enoyl-CoA hydratase: YN1551_3051.
11. (S)-3-Hydroxydodecanoyl-CoA <=> 3-Oxododecanoyl-CoA. Reaction R04741. No gene is listed for this step.
12. 3-Oxododecanoyl-CoA <=> Decanoyl-CoA + Acetyl-CoA. Decanoyl-CoA + Acetyl-CoA <=> CoA + 3-Oxododecanoyl-CoA (R04742, EC 2.3.1.16). Catalysed by acetyl-CoA acyltransferase: YN1551_2896.
13. Decanoyl-CoA => trans-Dec-2-enoyl-CoA. Decanoyl-CoA + FAD <=> trans-Dec-2-enoyl-CoA + FADH2 (R04754, EC 1.3.8.7). Catalysed by acyl-CoA dehydrogenase: YN1551_0557.
14. trans-Dec-2-enoyl-CoA <=> (S)-Hydroxydecanoyl-CoA. (S)-Hydroxydecanoyl-CoA <=> trans-Dec-2-enoyl-CoA + H2O (R04744, EC 4.2.1.17). Catalysed by enoyl-CoA hydratase: YN1551_3051.
15. (S)-Hydroxydecanoyl-CoA <=> 3-Oxodecanoyl-CoA. Reaction R04743. No gene is listed for this step.
16. 3-Oxodecanoyl-CoA <=> Octanoyl-CoA + Acetyl-CoA. Octanoyl-CoA + Acetyl-CoA <=> CoA + 3-Oxodecanoyl-CoA (R03778, EC 2.3.1.16). Catalysed by acetyl-CoA acyltransferase: YN1551_2896.
17. Octanoyl-CoA => trans-Oct-2-enoyl-CoA. Octanoyl-CoA + FAD <=> trans-Oct-2-enoyl-CoA + FADH2 (R03777, EC 1.3.8.7). Catalysed by acyl-CoA dehydrogenase: YN1551_0557.
18. trans-Oct-2-enoyl-CoA <=> (S)-3-Hydroxyoctanoyl-CoA. (S)-3-Hydroxyoctanoyl-CoA <=> trans-Oct-2-enoyl-CoA + H2O (R04746, EC 4.2.1.17). Catalysed by enoyl-CoA hydratase: YN1551_3051.
19. (S)-3-Hydroxyoctanoyl-CoA <=> 3-Oxooctanoyl-CoA. Reaction R04745. No gene is listed for this step.
20. 3-Oxooctanoyl-CoA <=> Hexanoyl-CoA + Acetyl-CoA. Hexanoyl-CoA + Acetyl-CoA <=> CoA + 3-Oxooctanoyl-CoA (R04747, EC 2.3.1.16). Catalysed by acetyl-CoA acyltransferase: YN1551_2896.
21. Hexanoyl-CoA => trans-Hex-2-enoyl-CoA. Hexanoyl-CoA + FAD <=> trans-Hex-2-enoyl-CoA + FADH2 (R04751, EC 1.3.8.7). Catalysed by acyl-CoA dehydrogenase: YN1551_0557.
22. trans-Hex-2-enoyl-CoA <=> (S)-Hydroxyhexanoyl-CoA. (S)-Hydroxyhexanoyl-CoA <=> trans-Hex-2-enoyl-CoA + H2O (R04749, EC 4.2.1.17). Catalysed by enoyl-CoA hydratase: YN1551_3051.
23. (S)-Hydroxyhexanoyl-CoA <=> 3-Oxohexanoyl-CoA. Reaction R04748. No gene is listed for this step.
24. 3-Oxohexanoyl-CoA <=> Butanoyl-CoA + Acetyl-CoA. Acetyl-CoA + Butanoyl-CoA <=> CoA + 3-Oxohexanoyl-CoA (R01177, EC 2.3.1.16, 2.3.1.9). Catalysed by acetyl-CoA C-acetyltransferase: YN1551_0321, YN1551_1246, YN1551_1856, YN1551_1857, YN1551_2034, YN1551_2779, YN1551_2980, YN1551_3050; acetyl-CoA acyltransferase: YN1551_2896.
25. Butanoyl-CoA <=> Crotonoyl-CoA. Butanoyl-CoA + FAD <=> FADH2 + Crotonoyl-CoA (R01175, EC 1.3.8.7). Catalysed by acyl-CoA dehydrogenase: YN1551_0557.
26. Crotonoyl-CoA <=> (S)-3-Hydroxybutanoyl-CoA. (S)-3-Hydroxybutanoyl-CoA <=> Crotonoyl-CoA + H2O (R03026, EC 4.2.1.17). Catalysed by enoyl-CoA hydratase: YN1551_3051.
27. (S)-3-Hydroxybutanoyl-CoA <=> Acetoacetyl-CoA. Reaction R01975. No gene is listed for this step.
28. Acetoacetyl-CoA <=> Acetyl-CoA. 2 Acetyl-CoA <=> CoA + Acetoacetyl-CoA (R00238, EC 2.3.1.16, 2.3.1.9). Catalysed by acetyl-CoA C-acetyltransferase: YN1551_0321, YN1551_1246, YN1551_1856, YN1551_1857, YN1551_2034, YN1551_2779, YN1551_2980, YN1551_3050; acetyl-CoA acyltransferase: YN1551_2896.

## Further reactions
  Acetoacetyl-[acp] => (3R)-3-Hydroxybutanoyl-[acyl-carrier protein]. (3R)-3-Hydroxybutanoyl-[acyl-carrier protein] + NADP+ <=> Acetoacetyl-[acp] + NADPH + H+ (R04533, EC 1.1.1.100). Catalysed by 3-oxoacyl-[acyl-carrier protein] reductase: YN1551_0086, YN1551_0100, YN1551_1614, YN1551_2899.
  3-Oxohexanoyl-[acp] => (3R)-3-Hydroxyhexanoyl-[acyl-carrier protein]. (3R)-3-Hydroxyhexanoyl-[acyl-carrier protein] + NADP+ <=> 3-Oxohexanoyl-[acp] + NADPH + H+ (R04953, EC 1.1.1.100). Catalysed by 3-oxoacyl-[acyl-carrier protein] reductase: YN1551_0086, YN1551_0100, YN1551_1614, YN1551_2899.
  3-Oxooctanoyl-[acp] => (3R)-3-Hydroxyoctanoyl-[acyl-carrier protein]. (3R)-3-Hydroxyoctanoyl-[acyl-carrier protein] + NADP+ <=> 3-Oxooctanoyl-[acp] + NADPH + H+ (R04536, EC 1.1.1.100). Catalysed by 3-oxoacyl-[acyl-carrier protein] reductase: YN1551_0086, YN1551_0100, YN1551_1614, YN1551_2899.
  3-Oxodecanoyl-[acp] => (3R)-3-Hydroxydecanoyl-[acyl-carrier protein]. (3R)-3-Hydroxydecanoyl-[acyl-carrier protein] + NADP+ <=> 3-Oxodecanoyl-[acp] + NADPH (R04534, EC 1.1.1.100). Catalysed by 3-oxoacyl-[acyl-carrier protein] reductase: YN1551_0086, YN1551_0100, YN1551_1614, YN1551_2899.
  3-Oxododecanoyl-[acp] => (3R)-3-Hydroxydodecanoyl-[acyl-carrier protein]. (3R)-3-Hydroxydodecanoyl-[acyl-carrier protein] + NADP+ <=> 3-Oxododecanoyl-[acp] + NADPH + H+ (R04964, EC 1.1.1.100). Catalysed by 3-oxoacyl-[acyl-carrier protein] reductase: YN1551_0086, YN1551_0100, YN1551_1614, YN1551_2899.
  3-Oxotetradecanoyl-[acp] => (3R)-3-Hydroxytetradecanoyl-[acyl-carrier protein]. (3R)-3-Hydroxytetradecanoyl-[acyl-carrier protein] + NADP+ <=> 3-Oxotetradecanoyl-[acp] + NADPH + H+ (R04566, EC 1.1.1.100). Catalysed by 3-oxoacyl-[acyl-carrier protein] reductase: YN1551_0086, YN1551_0100, YN1551_1614, YN1551_2899.
  3-Oxohexadecanoyl-[acp] => (3R)-3-Hydroxypalmitoyl-[acyl-carrier protein]. (3R)-3-Hydroxypalmitoyl-[acyl-carrier protein] + NADP+ <=> 3-Oxohexadecanoyl-[acp] + NADPH + H+ (R04543, EC 1.1.1.100). Catalysed by 3-oxoacyl-[acyl-carrier protein] reductase: YN1551_0086, YN1551_0100, YN1551_1614, YN1551_2899.
  Hexadecanoic acid => Palmitoyl-CoA. ATP + Hexadecanoic acid + CoA <=> AMP + Palmitoyl-CoA + Diphosphate (R01280, EC 6.2.1.3). Catalysed by long-chain-fatty-acid---CoA ligase: YN1551_0478, YN1551_1075, YN1551_2020.
  3-Oxostearoyl-[acp] => (3R)-3-Hydroxyoctadecanoyl-[acyl-carrier protein]. 3-Oxostearoyl-[acp] + NADPH + H+ <=> (3R)-3-Hydroxyoctadecanoyl-[acyl-carrier protein] + NADP+ (R07763, EC 1.1.1.100). Catalysed by 3-oxoacyl-[acyl-carrier protein] reductase: YN1551_0086, YN1551_0100, YN1551_1614, YN1551_2899.

## Modules complete in this genome
  beta-Oxidation, acyl-CoA synthesis (M00086)
